Amino Acids and Derivatives in an organism or community that the file does not name
Subsystem of m_model (jdtibochab/coralme-models), a genome-scale metabolic model of an organism or community that the file does not name. It holds 22 reactions and 22 genes.

1. anthranilate synthase 2, EC 4.1.3.27
   chorismate [[] + Ammonium [cytosol] => Anthranilate [cytosol] + H2O [cytosol] + H+ [cytosol] + Pyruvate [[]
   Genes: CLJU_c16070 and CLJU_c16080

2. Arginine Deiminase
   L-Arginine + H2O => L-Citrulline + Ammonium  (cytosol)
   Genes: CLJU_c09270

3. arginase, EC 3.5.3.1
   L-Arginine + H2O => Ornithine + Urea  (cytosol)
   Genes: CLJU_c21930

4. ornithine transacetylase, EC 2.3.1.35
   N2-Acetyl-L-ornithine + L-Glutamate <=> N-Acetyl-L-glutamate + Ornithine  (cytosol)
   Genes: CLJU_c21530

5. Aspartate racemase, EC 5.1.1.13
   D-Aspartate <=> L-Aspartate  (cytosol)
   Genes: CLJU_c29440

6. aspartate 4-decarboxylase, EC 4.1.1.12
   L-Aspartate + H+ => L-Alanine + CO2  (cytosol)
   Genes: CLJU_c33270

7. 3-dehydroquinate dehydratase
   3-Dehydroquinate <=> 3-Dehydroshikimate + H2O  (cytosol)
   Genes: CLJU_c28760

8. glycine cleavage complex, EC 2.1.2.10
   S-Aminomethyldihydrolipoylprotein + 5,6,7,8-Tetrahydrofolate => Dihydrolipolprotein + 5,10-Methylenetetrahydrofolate + Ammonium  (cytosol)
   Genes: CLJU_c24180

9. histidase
   L-Histidine => Ammonium + Urocanate  (cytosol)
   Genes: CLJU_c21460 or CLJU_c32840

10. urocanase, EC 4.2.1.49
   H2O + Urocanate => 4-Imidazolone-5-propanoate  (cytosol)
   Genes: CLJU_c21480

11. imidazolonepropionase, EC 3.5.2, 3.5.2.7
   4-Imidazolone-5-propanoate + H2O => N-Formimidoyl-L-glutamate + H+  (cytosol)
   Genes: CLJU_c21470

12. formimidoylglutamase, EC 3.5.3.8
   N-Formimidoyl-L-glutamate + H2O + H+ => Formamide + L-Glutamate  (cytosol)
   Genes: CLJU_c21420

13. LL-diaminopimelate aminotransferase
   L-Glutamate + H2O + H+ + 2,3,4,5-Tetrahydrodipicolinate => LL-2,6-Diaminoheptanedioate + 2-Oxoglutarate  (cytosol)
   Genes: CLJU_c14280

14. homoserine O-trans-acetylase, EC 2.3.1.31
   Acetyl-CoA + L-Homoserine <=> O-Acetyl-L-homoserine + CoA  (cytosol)
   Genes: CLJU_c06640

15. O-acetylhomoserine (thiol)-lyase, EC 2.5.1.49
   O-Acetyl-L-homoserine + Hydrogen sulfide => Acetate + H+ + L-Homocysteine  (cytosol)
   Genes: CLJU_c06640

16. cystathionine beta-synthase, EC 4.2.1.22
   L-Homocysteine + L-Serine => L-Cystathionine + H2O  (cytosol)
   Genes: CLJU_c24370

17. cystathionine g-lyase, EC 4.4.1.1
   L-Cystathionine + H2O => 2-Oxobutanoate + L-Cysteine + Ammonium  (cytosol)
   Genes: CLJU_c24380

18. O-succinylhomoserine lyase (H2S), EC 2.5.1.-, 2.5.1.48
   Hydrogen sulfide + O-Succinyl-L-homoserine <=> H+ + L-Homocysteine + Succinate  (cytosol)
   Genes: CLJU_c06640

19. N-Formyl-L-glutamate amidohydrolase, EC 3.5.1.68
   N-Formyl-L-glutamate [cytosol] + H2O [cytosol] => Formate [[] + L-Glutamate [cytosol] + 2 H+ [cytosol]
   Genes: CLJU_c24450

20. pyrroline-5-carboxylate reductase, EC 1.5.1.2, 1.5.99.8
   1-Pyrroline-5-carboxylate + 2 H+ + NADH => NAD+ + L-Proline  (cytosol)
   Genes: CLJU_c37380

21. Threonine Aldolase
   L-Threonine <=> Acetaldehyde + Glycine  (cytosol)
   Genes: CLJU_c26170

22. alcohol dehydrogenase (ethanol, NADP)
   Acetaldehyde + H+ + NADPH => Ethanol + NADP+  (cytosol)
   Genes: CLJU_c24860